# Cardiolipin Biosynthesis CL(18:1(11Z)/20:4(5Z,8Z,11Z,14Z)/20:4(8Z,11Z,14Z,17Z)/20:4(8Z,11Z,14Z,17Z)) (SMP0099699, PW100722)

Organism: Drosophila melanogaster
Category: Metabolic

## Summary
Cardiolipin (CL) is an important component of the inner mitochondrial membrane where it constitutes about 20% of the total lipid composition. It is essential for the optimal function of numerous enzymes that are involved in mitochondrial energy metabolism (Wikipedia). Cardiolipin biosynthesis occurs mainly in the mitochondria, but there also exists an alternative synthesis route for CDP-diacylglycerol that takes place in the endoplasmic reticulum. This second route may supplement this pathway. All membrane-localized enzymes are coloured dark green in the image. First, dihydroxyacetone phosphate (or glycerone phosphate) from glycolysis is used by the cytosolic enzyme glycerol-3-phosphate dehydrogenase [NAD(+)] to synthesize sn-glycerol 3-phosphate. Second, the mitochondrial outer membrane enzyme glycerol-3-phosphate acyltransferase esterifies an acyl-group to the sn-1 position of sn-glycerol 3-phosphate to form 1-acyl-sn-glycerol 3-phosphate (lysophosphatidic acid or LPA). Third, the enzyme 1-acyl-sn-glycerol-3-phosphate acyltransferase converts LPA into phosphatidic acid (PA or 1,2-diacyl-sn-glycerol 3-phosphate) by esterifying an acyl-group to the sn-2 position of the glycerol backbone. PA is then transferred to the inner mitochondrial membrane to continue cardiolipin synthesis. Fourth, magnesium-dependent phosphatidate cytidylyltransferase catalyzes the conversion of PA into CDP-diacylglycerol. Fifth, CDP-diacylglycerol--glycerol-3-phosphate 3-phosphatidyltransferase synthesizes phosphatidylglycerophosphate (PGP). Sixth, phosphatidylglycerophosphatase and protein-tyrosine phosphatase dephosphorylates PGP to form phosphatidylglycerol (PG). Last, cardiolipin synthase catalyzes the synthesis of cardiolipin by transferring a phosphatidyl group from a second CDP-diacylglycerol to PG. It requires a divalent metal cation cofactor.

## Reactions
1. NADH + Dihydroxyacetone phosphate + Hydrogen Ion => NAD + Glycerol 3-phosphate; catalysed by Glycerol-3-phosphate dehydrogenase [NAD(+)], cytoplasmic (Gpdh)
2. Glycerol 3-phosphate + cis-Vaccenoyl-CoA => Coenzyme A + LPA(18:1(11Z)/0:0); catalysed by BcDNA.GH07066 (mino)
3. Arachidonyl-CoA + LPA(18:1(11Z)/0:0) => Coenzyme A + PA(18:1(11Z)/20:4(5Z,8Z,11Z,14Z)); catalysed by 1-acyl-sn-glycerol-3-phosphate acyltransferase (Agpat1)
4. Transport: PA(18:1(11Z)/20:4(5Z,8Z,11Z,14Z)) [Mitochondrial Outer Membrane] => PA(18:1(11Z)/20:4(5Z,8Z,11Z,14Z)) [Mitochondrial Inner Membrane]
5. Cytidine triphosphate + PA(18:1(11Z)/20:4(5Z,8Z,11Z,14Z)) => CDP-DG(18:1(11Z)/20:4(5Z,8Z,11Z,14Z)) + Pyrophosphate; catalysed by Phosphatidate cytidylyltransferase (CdsA-RA); EC 2.7.7.41
6. CDP-DG(18:1(11Z)/20:4(5Z,8Z,11Z,14Z)) + Glycerol 3-phosphate => Cytidine monophosphate + PGP(18:1(11Z)/20:4(5Z,8Z,11Z,14Z)); catalysed by CDP-diacylglycerol--glycerol-3-phosphate 3-phosphatidyltransferase (PL D); EC 2.7.8.5
7. Water + PGP(18:1(11Z)/20:4(5Z,8Z,11Z,14Z)) => PG(18:1(11Z)/20:4(5Z,8Z,11Z,14Z)) + Phosphate; catalysed by Phosphatidylglycerophosphatase and protein-tyrosine phosphatase 1 (PTPMT1)
8. PG(18:1(11Z)/20:4(5Z,8Z,11Z,14Z)) + CDP-DG(20:4(8Z,11Z,14Z,17Z)/20:4(8Z,11Z,14Z,17Z)) => Cytidine monophosphate + CL(18:1(11Z)/20:4(5Z,8Z,11Z,14Z)/20:4(8Z,11Z,14Z,17Z)/20:4(8Z,11Z,14Z,17Z)); catalysed by Probable cardiolipin synthase (CMP-forming) (CLS)

## Linked pathways
Glycolysis via Dihydroxyacetone phosphate

## Proteins
Phosphatidate cytidylyltransferase (CdsA-RA, B6IDT4); BcDNA.GH07066 (mino, Q9Y137); 1-acyl-sn-glycerol-3-phosphate acyltransferase (Agpat1, Q9VYJ4); Glycerol-3-phosphate dehydrogenase [NAD(+)], cytoplasmic (Gpdh, Q9VML0); CDP-diacylglycerol--glycerol-3-phosphate 3-phosphatidyltransferase (PL D, Q9VE36); Phosphatidylglycerophosphatase and protein-tyrosine phosphatase 1 (PTPMT1, Q9VCI6); Probable cardiolipin synthase (CMP-forming) (CLS, Q9VBN4)

## Metabolites
Arachidonyl-CoA; CDP-DG(18:1(11Z)/20:4(5Z,8Z,11Z,14Z)); CDP-DG(20:4(8Z,11Z,14Z,17Z)/20:4(8Z,11Z,14Z,17Z)); CL(18:1(11Z)/20:4(5Z,8Z,11Z,14Z)/20:4(8Z,11Z,14Z,17Z)/20:4(8Z,11Z,14Z,17Z)); Coenzyme A; Cytidine monophosphate; Cytidine triphosphate; Dihydroxyacetone phosphate; Glycerol 3-phosphate; Hydrogen Ion; LPA(18:1(11Z)/0:0); NAD; NADH; PA(18:1(11Z)/20:4(5Z,8Z,11Z,14Z)); PG(18:1(11Z)/20:4(5Z,8Z,11Z,14Z)); PGP(18:1(11Z)/20:4(5Z,8Z,11Z,14Z)); Phosphate; Pyrophosphate; Water; cis-Vaccenoyl-CoA